B_wexlerae (DriesClose/Validation-PaRMMoSaHN): trehalose degradation II (cytosolic)
Organism: an organism or community that the file does not name
3 reactions and 1 gene.

- D-Glucose + ATP => H+ + ADP + D-glucose-6-phosphate in the cytosol. ATP:D-glucose 6-phosphotransferase (EC 2.7.1.1, 2.7.1.2), encoded by KMAKEL_04470.
- beta-D-Glucose + ATP => H+ + ADP + beta-D-Glucose 6-phosphate in the cytosol. ATP:beta-D-glucose 6-phosphotransferase (EC 2.7.1.1, 2.7.1.2), encoded by KMAKEL_04470.
- ATP + ALPHA-D-GLUCOSE => H+ + ADP + 6-O-phosphonato-alpha-D-glucopyranose in the cytosol. ATP:alpha-D-glucose 6-phosphotransferase (EC 2.7.1.1, 2.7.1.2), encoded by KMAKEL_04470.